ptrich_4.1 (samseaver/Biochem_Informed_Mechanistic_Gradient_Opt): Folate biosynthesis
Organism: an organism or community that the file does not name
5 reactions and 4 genes.
The model file names no subsystems; reactions are grouped by the subsystem or pathway that their identifiers have in BiGG, VMH, KEGG or MetaCyc, so a group may be only a fragment of its pathway.

1. Tetrahydrofolate:L-glutamate gamma-ligase (ADP-forming) (rxn00689_d0_f), EC 6.3.2.17
   ATP + L-Glutamate + Tetrahydrofolate -> ADP + Phosphate + H+ + THF-L-glutamate  (stroma)
   Genes: Potri.010G197800 or Potri.008G060600

2. Tetrahydrofolate:L-glutamate gamma-ligase (ADP-forming) (rxn00689_d0_r), EC 6.3.2.17
   ADP + Phosphate + H+ + THF-L-glutamate -> ATP + L-Glutamate + Tetrahydrofolate  (stroma)

3. chorismate:L-glutamine aminotransferase (rxn01257_d0_r), EC 2.6.1.85
   L-Glutamate + ADC -> L-Glutamine + Chorismate  (stroma)

4. chorismate:L-glutamine aminotransferase (rxn01257_d0_f), EC 2.6.1.85
   L-Glutamine + Chorismate -> L-Glutamate + ADC  (stroma)
   Genes: Potri.010G221500 and Potri.010G221500

5. 4-amino-4-deoxychorismate lyase (rxn19071_d0), EC 4.1.3.38
   ADC -> Pyruvate + H+ + ABEE  (stroma)
   Genes: Potri.018G039000

Genes: Potri.010G197800, Potri.008G060600, Potri.010G221500, Potri.018G039000